One subsystem of Pseudomonas aeruginosa UCBPP-PA14 Glycans (ccomee/python-file), a genome-scale metabolic model of Pseudomonas aeruginosa UCBPP-PA14: 5 reactions and 4 genes.

1. Phosphoglucosamine mutase, EC 5.4.2.10, 5.4.2.2
   D-Glucosamine phosphate → D-Glucosamine1-phosphate  (cytosol)
   Genes: glmM

2. glucosamine-1-phosphate N-acetyltransferase, EC 2.3.1.157, 2.3.1.4
   Acetyl-CoA + D-Glucosamine1-phosphate → CoA + H+ + N-Acetyl-D-glucosamine1-phosphate  (cytosol)
   Genes: glmU
   Note: *JAB 02/18/14 - Metacyc confirms that UDP-N-acetyl-D-glucosamine is essential to peptidoglycan and LPS in E. coli, essentiality is likely due to biomass formulation (and function is important even though gene is not indicated essential?), unsure of other pathways to formation of UDP acetylglucosamine

3. UDP-N-acetylglucosamine diphosphorylase, EC 2.7.7.23
   UTP + N-Acetyl-D-glucosamine1-phosphate → PPi + UDP-N-acetylglucosamine  (cytosol)
   Genes: glmU
   Note: *JAB 02/18/14 - involved in peptidoglycan synthesis, essentiality is likely due to biomass formulation (and function is important even though gene is not indicated essential?)

4. UDP-N-acetylglucosamine 1-carboxyvinyltransferase, EC 2.5.1.7
   UDP-N-acetylglucosamine + Phosphoenolpyruvate → Phosphate + H+ + UDP-N-acetylglucosamine enolpyruvate  (cytosol)
   Genes: murA
   Note: *JAB 02/18/14 - involved in peptidoglycan synthesis, essentiality is likely due to biomass formulation (and function is important even though gene is not indicated essential?)

5. UDP-N-acetylenolpyruvoylglucosamine reductase, EC 1.1.1.158, 1.3.1.98
   NADPH + H+ + UDP-N-acetylglucosamine enolpyruvate → NADP + UDP-MurNAc  (cytosol)
   Genes: murB

Subsystem: Amino sugar and nucleotide sugar metabolism